v4.1.2 (Halion1/dFBA-Y.lipo): Biosynthesis of antibiotics (part 1 of 3)
Organism: Yarrowia lipolytica
279 reactions and 200 genes.

1. 2-deoxy-D-arabino-heptulosonate 7-phosphate synthetase, EC 2.5.1.54
   D-erythrose 4-phosphate + H2O + phosphoenolpyruvate -> 7-phospho-2-dehydro-3-deoxy-D-arabino-heptonic acid + phosphate  (mitochondrion)
   Genes: YALI0B20020g or YALI0C06952g
   KEGG R01826

2. 2-oxo-4-methyl-3-carboxypentanoate decarboxylation, EC 2.6.1.42
   (2S)-2-isopropyl-3-oxosuccinate + H+ -> 4-methyl-2-oxopentanoate + carbon dioxide  (cytoplasm)
   Genes: YALI0F19910g
   KEGG R01652
   Note: Reaction included due to orthology and bidirectional BLAST with S. cerevisiae gene, added by getModelFromHomology

3. 4-methyl-2-oxopentanoate decarboxylase, EC 4.1.1.-
   4-methyl-2-oxopentanoate + H+ -> 3-methylbutanal + carbon dioxide  (cytoplasm)
   Genes: YALI0D10131g
   Evidence: PMID 12902239
   Note: Reaction included due to bidirectional BLAST with S. cerevisiae gene, added by getModelFromHomology

4. aldehyde dehydrogenase (isoamyl alcohol, NAD), EC 1.1.1.-, 1.1.1.1, 1.1.1.284
   3-methylbutanal + H+ + NADH -> isoamylol + NAD  (cytoplasm)
   Genes: YALI0A15147g or YALI0A16379g or YALI0D25630g or YALI0E07766g or YALI0E17787g or YALI0F09603g
   Evidence: PMID 12702265
   KEGG R05685
   Note: Reaction included due to orthology with S. cerevisiae gene, added by getModelFromHomology

5. leucine transaminase, EC 2.6.1.42
   2-oxoglutarate + L-leucine <-> 4-methyl-2-oxopentanoate + L-glutamate  (cytoplasm)
   Genes: YALI0F19910g
   Evidence: PMID 9748245
   KEGG R01090
   Note: Reaction included due to orthology and bidirectional BLAST with S. cerevisiae gene, added by getModelFromHomology

6. 2-aminoadipate transaminase, EC 2.6.1.39, 2.6.1.57, 2.6.1.7
   2-oxoadipic acid + L-glutamate <-> 2-oxoglutarate + L-2-aminoadipate  (cytoplasm)
   Genes: YALI0E08360g or YALI0E20977g or YALI0E28787g
   Evidence: PMID 10714900, 19342587
   KEGG R01939
   Note: Reaction included due to orthology and bidirectional BLAST with S. cerevisiae gene, added by getModelFromHomology

7. aspartate transaminase, EC 2.6.1.1
   2-oxoglutarate + L-aspartate <-> L-glutamate + oxaloacetate  (cytoplasm)
   Genes: YALI0B02178g or YALI0F29337g
   Evidence: PMID 1859361
   KEGG R00355
   Note: Reaction included due to bidirectional BLAST with S. cerevisiae gene, added by getModelFromHomology

8. glutamate 5-kinase, EC 2.7.2.11
   ATP + L-glutamate -> ADP + L-gamma-glutamyl phosphate  (cytoplasm)
   Genes: YALI0A19206g
   KEGG R00239
   Note: Reaction included due to orthology and bidirectional BLAST with S. cerevisiae gene, added by getModelFromHomology

9. glutamate-5-semialdehyde dehydrogenase, EC 1.2.1.41
   H+ + L-gamma-glutamyl phosphate + NADPH -> L-glutamic 5-semialdehyde + NADP(+) + phosphate  (cytoplasm)
   Genes: YALI0E30481g
   KEGG R03313
   Note: Reaction included due to orthology and bidirectional BLAST with S. cerevisiae gene, added by getModelFromHomology

10. aldehyde dehydrogenase (acetaldehyde, NADP), EC 1.2.1.4
   acetaldehyde + H2O + NADP(+) -> acetate + 2 H+ + NADPH  (cytoplasm)
   Genes: YALI0C03025g or YALI0D07942g or YALI0E00264g or YALI0F04444g
   Evidence: PMID 15256563
   KEGG R00711
   Note: Reaction included due to orthology with S. cerevisiae gene, added by getModelFromHomology

11. acetyl-CoA synthetase, EC 6.2.1.1
   acetate + ATP + coenzyme A -> acetyl-CoA + AMP + diphosphate  (cytoplasm)
   Genes: YALI0F05962g
   Evidence: PMID 8910545
   KEGG R00235
   Note: Reaction included due to bidirectional BLAST with S. cerevisiae gene, added by getModelFromHomology

12. acetyl-CoA C-acetyltransferase, EC 2.3.1.9
   2 acetyl-CoA -> acetoacetyl-CoA + coenzyme A  (cytoplasm)
   Genes: YALI0B08536g or YALI0E11099g

13. hydroxymethylglutaryl CoA synthase, EC 2.3.3.10
   acetoacetyl-CoA + acetyl-CoA + H2O -> 3-hydroxy-3-methylglutaryl-CoA + coenzyme A + H+  (cytoplasm)
   Genes: YALI0F30481g
   KEGG R01978
   Note: Reaction included due to orthology and bidirectional BLAST with S. cerevisiae gene, added by getModelFromHomology

14. hydroxymethylglutaryl CoA reductase, EC 1.1.1.34
   3-hydroxy-3-methylglutaryl-CoA + 2 H+ + 2 NADPH -> (R)-mevalonate + coenzyme A + 2 NADP(+)  (cytoplasm)
   Genes: YALI0E04807g
   KEGG R02082
   Note: Reaction included due to orthology and bidirectional BLAST with S. cerevisiae gene, added by getModelFromHomology

15. mevalonate kinase (atp), EC 2.7.1.36
   (R)-mevalonate + ATP -> (R)-5-phosphomevalonic acid + ADP + H+  (cytoplasm)
   Genes: YALI0B16038g
   KEGG R02245
   Note: Reaction included due to orthology with S. cerevisiae gene, added by getModelFromHomology

16. phosphomevalonate kinase, EC 2.7.4.2
   (R)-5-phosphomevalonic acid + ATP -> (R)-5-diphosphomevalonic acid + ADP  (cytoplasm)
   Genes: YALI0E06193g
   KEGG R03245
   Note: Reaction included due to orthology and bidirectional BLAST with S. cerevisiae gene, added by getModelFromHomology

17. mevalonate pyrophoshate decarboxylase, EC 4.1.1.33
   (R)-5-diphosphomevalonic acid + ATP -> ADP + carbon dioxide + isopentenyl diphosphate + phosphate  (cytoplasm)
   Genes: YALI0F05632g
   KEGG R01121
   Note: Reaction included due to orthology and bidirectional BLAST with S. cerevisiae gene, added by getModelFromHomology

18. dimethylallyltranstransferase, EC 2.5.1.1, 2.5.1.10
   isopentenyl diphosphate + prenyl diphosphate -> diphosphate + geranyl diphosphate  (cytoplasm)
   Genes: YALI0E05753g
   KEGG R01658
   Note: Reaction included due to orthology and bidirectional BLAST with S. cerevisiae gene, added by getModelFromHomology

19. geranyltranstransferase, EC 2.5.1.1, 2.5.1.10
   geranyl diphosphate + isopentenyl diphosphate -> farnesyl diphosphate + diphosphate  (cytoplasm)
   Genes: YALI0E05753g
   KEGG R02003
   Note: Reaction included due to orthology and bidirectional BLAST with S. cerevisiae gene, added by getModelFromHomology

20. farnesyltranstransferase, EC 2.5.1.-, 2.5.1.1, 2.5.1.10, 2.5.1.29
   farnesyl diphosphate + isopentenyl diphosphate -> geranylgeranyl diphosphate + diphosphate  (cytoplasm)
   Genes: YALI0D17050g
   Evidence: PMID 7665600
   KEGG R02061
   Note: Reaction included due to orthology and bidirectional BLAST with S. cerevisiae gene, added by getModelFromHomology

21. squalene synthase, EC 2.5.1.21
   2 farnesyl diphosphate + H+ + NADPH -> 2 diphosphate + NADP(+) + squalene  (cytoplasm)
   Genes: YALI0A10076g
   KEGG R06223
   Note: Reaction included due to orthology and bidirectional BLAST with S. cerevisiae gene, added by getModelFromHomology

22. aldehyde dehydrogenase (indole-3-acetaldehyde, NADP), EC 1.2.1.4
   H2O + indol-3-ylacetaldehyde + NADP(+) -> 2 H+ + indole-3-acetate + NADPH  (cytoplasm)
   Genes: YALI0C03025g or YALI0D07942g or YALI0E00264g or YALI0F04444g
   Note: Reaction included due to orthology with S. cerevisiae gene, added by getModelFromHomology

23. C-3 sterol dehydrogenase, EC 1.1.1.170
   NADP(+) + zymosterol intermediate 1c -> carbon dioxide + H+ + NADPH + zymosterol intermediate 2  (cytoplasm)
   Genes: YALI0C22165g
   Evidence: PMID 22194828
   Note: Reaction included due to orthology and bidirectional BLAST with S. cerevisiae gene, added by getModelFromHomology

24. C-3 sterol keto reductase (zymosterol), EC 1.1.1.270
   H+ + NADPH + zymosterol intermediate 2 -> NADP(+) + zymosterol  (cytoplasm)
   Genes: YALI0B17644g
   Note: Reaction included due to orthology and bidirectional BLAST with S. cerevisiae gene, added by getModelFromHomology

25. glucose 6-phosphate dehydrogenase, EC 1.1.1.49
   D-glucose 6-phosphate + NADP(+) -> 6-O-phosphono-D-glucono-1,5-lactone + H+ + NADPH  (cytoplasm)
   Genes: YALI0E22649g
   Evidence: PMID 2269430
   KEGG R00835
   Note: Reaction included due to orthology and bidirectional BLAST with S. cerevisiae gene, added by getModelFromHomology

26. 6-phosphogluconolactonase, EC 3.1.1.31
   6-O-phosphono-D-glucono-1,5-lactone + H2O -> 6-phospho-D-gluconate + H+  (cytoplasm)
   Genes: YALI0C19085g or YALI0E11671g
   Evidence: PMID 14454532
   KEGG R02035

27. phosphogluconate dehydrogenase, EC 1.1.1.44
   6-phospho-D-gluconate + NADP(+) -> carbon dioxide + D-ribulose 5-phosphate + NADPH  (cytoplasm)
   Genes: YALI0B15598g
   Evidence: PMID 24626
   KEGG R01528
   Note: Reaction included due to orthology and bidirectional BLAST with S. cerevisiae gene, added by getModelFromHomology

28. ribose-5-phosphate isomerase, EC 5.3.1.6
   D-ribulose 5-phosphate <-> ribose-5-phosphate  (cytoplasm)
   Genes: YALI0B06941g
   Evidence: PMID 9763699
   Note: Reaction included due to bidirectional BLAST with S. cerevisiae gene, added by getModelFromHomology

29. phosphopentomutase, EC 5.4.2.2, 5.4.2.7
   alpha-D-ribose 1-phosphate <-> ribose-5-phosphate  (cytoplasm)
   Genes: YALI0E02090g or YALI0E02244g
   Note: Reaction included due to orthology and bidirectional BLAST with S. cerevisiae gene, added by getModelFromHomology

30. phosphoribosylpyrophosphate synthetase, EC 2.7.6.1
   ATP + ribose-5-phosphate -> AMP + H+ + PRPP  (cytoplasm)
   Genes: (YALI0E32351g and YALI0B00836g) or (YALI0F25047g and YALI0B13552g)
   Evidence: PMID 10212224
   Note: Reaction included due to orthology and bidirectional BLAST with S. cerevisiae gene, added by getModelFromHomology, manual curated grRules

31. anthranilate phosphoribosyltransferase, EC 2.4.2.18
   anthranilate + PRPP -> diphosphate + N-(5-phospho-beta-D-ribosyl)anthranilate  (cytoplasm)
   Genes: YALI0D27170g
   KEGG R01073
   Note: Reaction included due to orthology and bidirectional BLAST with S. cerevisiae gene, added by getModelFromHomology

32. phosphoribosylanthranilate isomerase, EC 5.3.1.24
   N-(5-phospho-beta-D-ribosyl)anthranilate -> 1-(2-carboxyphenylamino)-1-deoxy-D-ribulose 5-phosphate  (cytoplasm)
   Genes: YALI0B07667g
   Evidence: PMID 348687
   KEGG R03509
   Note: Reaction included due to bidirectional BLAST with S. cerevisiae gene, added by getModelFromHomology

33. indole-3-glycerol-phosphate synthase, EC 4.1.1.48, 4.1.3.27
   1-(2-carboxyphenylamino)-1-deoxy-D-ribulose 5-phosphate + H+ -> 1-C-(indol-3-yl)glycerol 3-phosphate + carbon dioxide + H2O  (cytoplasm)
   Genes: YALI0D11110g
   Evidence: PMID 6323449
   KEGG R03508
   Note: Reaction included due to orthology and bidirectional BLAST with S. cerevisiae gene, added by getModelFromHomology

34. tryptophan synthase (indoleglycerol phosphate), EC 4.2.1.20
   1-C-(indol-3-yl)glycerol 3-phosphate + L-serine -> glyceraldehyde 3-phosphate + H2O + L-tryptophan  (cytoplasm)
   Genes: YALI0F24893g
   Evidence: PMID 6342605
   Note: Reaction included due to orthology and bidirectional BLAST with S. cerevisiae gene, added by getModelFromHomology

35. fructose-bisphosphate aldolase, EC 4.1.2.13
   D-fructose 1,6-bisphosphate <-> dihydroxyacetone phosphate + glyceraldehyde 3-phosphate  (cytoplasm)
   Genes: YALI0E26004g
   Evidence: PMID 8435847
   Note: Reaction included due to orthology and bidirectional BLAST with S. cerevisiae gene, added by getModelFromHomology

36. D-fructose 1-phosphate D-glyceraldehyde-3-phosphate-lyase, EC 4.1.2.13
   D-fructose 1-phosphate <-> D-glyceraldehyde + dihydroxyacetone phosphate  (cytoplasm)
   Genes: YALI0E26004g
   KEGG R02568
   Note: Reaction included due to orthology and bidirectional BLAST with S. cerevisiae gene, added by getModelFromHomology

37. sedoheptulose 1,7-bisphosphate D-glyceraldehyde-3-phosphate-lyase, EC 4.1.2.13
   sedoheptulose 1,7-bisphosphate <-> D-erythrose 4-phosphate + dihydroxyacetone phosphate  (cytoplasm)
   Genes: YALI0E26004g
   KEGG R01829
   Note: Reaction included due to orthology and bidirectional BLAST with S. cerevisiae gene, added by getModelFromHomology

38. 3-deoxy-D-arabino-heptulosonate 7-phosphate synthetase, EC 2.5.1.54
   D-erythrose 4-phosphate + H2O + phosphoenolpyruvate -> 7-phospho-2-dehydro-3-deoxy-D-arabino-heptonic acid + phosphate  (cytoplasm)
   Genes: YALI0B20020g or YALI0C06952g
   Evidence: PMID 2880280
   KEGG R01826
   Note: Reaction included due to orthology and bidirectional BLAST with S. cerevisiae gene, added by getModelFromHomology

39. 3-dehydroquinate synthase, EC 1.1.1.25, 2.5.1.19, 2.7.1.71, 4.2.1.10, 4.2.3.4
   7-phospho-2-dehydro-3-deoxy-D-arabino-heptonic acid -> 3-dehydroquinate + phosphate  (cytoplasm)
   Genes: YALI0F12639g
   Evidence: PMID 6355828
   KEGG R03083
   Note: Reaction included due to orthology and bidirectional BLAST with S. cerevisiae gene, added by getModelFromHomology

40. 3-dehydroquinate dehydratase, EC 1.1.1.25, 2.5.1.19, 2.7.1.71, 4.2.1.10, 4.2.3.4
   3-dehydroquinate -> 3-dehydroshikimate + H2O  (cytoplasm)
   Genes: YALI0F12639g
   KEGG R03084
   Note: Reaction included due to orthology and bidirectional BLAST with S. cerevisiae gene, added by getModelFromHomology

41. shikimate dehydrogenase, EC 1.1.1.25, 2.5.1.19, 2.7.1.71, 4.2.1.10, 4.2.3.4
   3-dehydroshikimate + H+ + NADPH -> NADP(+) + shikimate  (cytoplasm)
   Genes: YALI0F12639g
   Evidence: PMID 6355828
   KEGG R02413
   Note: Reaction included due to orthology and bidirectional BLAST with S. cerevisiae gene, added by getModelFromHomology

42. isocitrate dehydrogenase (NADP), EC 1.1.1.42
   isocitrate + NADP(+) -> 2-oxoglutarate + carbon dioxide + NADPH  (cytoplasm)
   Genes: YALI0F04095g
   Evidence: PMID 9175438
   Note: Reaction included due to orthology and bidirectional BLAST with S. cerevisiae gene, added by getModelFromHomology

43. glutamate synthase (NADH2), EC 1.4.1.14
   2-oxoglutarate + H+ + L-glutamine + NADH -> 2 L-glutamate + NAD  (cytoplasm)
   Genes: YALI0B19998g
   Evidence: PMID 9657994
   KEGG R00093
   Note: Reaction included due to orthology and bidirectional BLAST with S. cerevisiae gene, added by getModelFromHomology

44. histidinol-phosphate transaminase, EC 2.6.1.9
   3-(imidazol-4-yl)-2-oxopropyl dihydrogen phosphate + L-glutamate -> 2-oxoglutarate + L-histidinol phosphate  (cytoplasm)
   Genes: YALI0E01254g
   KEGG R03243
   Note: Reaction included due to orthology and bidirectional BLAST with S. cerevisiae gene, added by getModelFromHomology

45. isoleucine transaminase, EC 2.6.1.42
   2-oxoglutarate + L-isoleucine <-> (S)-3-methyl-2-oxopentanoate + L-glutamate  (cytoplasm)
   Genes: YALI0F19910g
   Evidence: PMID 8798704
   KEGG R02199
   Note: Reaction included due to orthology and bidirectional BLAST with S. cerevisiae gene, added by getModelFromHomology

46. 3-methyl-2-oxopentanoate decarboxylase, EC 4.1.1.-, 4.1.1.1, 4.1.1.43, 4.1.1.74
   (S)-3-methyl-2-oxopentanoate + H+ -> 2-methylbutanal + carbon dioxide  (cytoplasm)
   Genes: YALI0D06930g or YALI0D10131g
   Evidence: PMID 12902239
   KEGG R03894

47. aldehyde dehydrogenase (2-methylbutanol, NAD), EC 1.1.1.-, 1.1.1.1, 1.1.1.284
   2-methylbutanal + H+ + NADH -> 2-methylbutanol + NAD  (cytoplasm)
   Genes: YALI0A15147g or YALI0A16379g or YALI0D25630g or YALI0E07766g or YALI0E17787g or YALI0F09603g
   Evidence: PMID 12702265
   Note: Reaction included due to orthology with S. cerevisiae gene, added by getModelFromHomology

48. aldehyde dehydrogenase (2-methylbutanol, NADP), EC 1.1.1.-, 1.1.1.2
   2-methylbutanal + H+ + NADPH -> 2-methylbutanol + NADP(+)  (cytoplasm)
   Genes: YALI0A15906g or YALI0B07117g or YALI0B21780g or YALI0C09119g or YALI0C13508g or YALI0D04092g or YALI0E18348g or YALI0F06974g or YALI0F18590g
   Evidence: PMID 12210903, 12423374
   Note: Reaction included due to bidirectional BLAST with S. cerevisiae gene, added by getModelFromHomology

49. prephenate dehydrogenase (NADP), EC 1.3.1.13
   NADP(+) + prephenate -> 3-(4-hydroxyphenyl)pyruvate + carbon dioxide + NADPH  (cytoplasm)
   Genes: YALI0F17644g
   Evidence: PMID 2697638
   KEGG R01730
   Note: Reaction included due to orthology and bidirectional BLAST with S. cerevisiae gene, added by getModelFromHomology

50. tyrosine transaminase, EC 2.6.1.39, 2.6.1.57
   3-(4-hydroxyphenyl)pyruvate + L-glutamate <-> 2-oxoglutarate + L-tyrosine  (cytoplasm)
   Genes: YALI0E20977g
   Evidence: PMID 9491082, 9491083
   KEGG R00734
   Note: Reaction included due to orthology and bidirectional BLAST with S. cerevisiae gene, added by getModelFromHomology

51. L-erythro-4-hydroxyglutamate:2-oxoglutarate aminotransferase, EC 2.6.1.1
   2-oxoglutarate + erythro-4-hydroxy-L-glutamic acid -> L-glutamate + 4-hydroxy-2-oxoglutarate  (cytoplasm)
   Genes: YALI0B02178g or YALI0F29337g
   Note: Reaction included due to bidirectional BLAST with S. cerevisiae gene, added by getModelFromHomology

52. phenylalanine transaminase, EC 2.6.1.39, 2.6.1.57
   2-oxoglutarate + L-phenylalanine <-> keto-phenylpyruvate + L-glutamate  (cytoplasm)
   Genes: YALI0E20977g
   Evidence: PMID 9491082, 9491083
   KEGG R00694
   Note: Reaction included due to orthology and bidirectional BLAST with S. cerevisiae gene, added by getModelFromHomology

53. phenylalanine transaminase, EC 2.6.1.57, 2.6.1.7
   L-phenylalanine + pyruvate <-> keto-phenylpyruvate + L-alanine  (cytoplasm)
   Genes: YALI0C05258g
   Evidence: PMID 9491082, 9491083
   KEGG R00694
   Note: Reaction included due to orthology with S. cerevisiae gene, added by getModelFromHomology

54. tryptophan transaminase, EC 2.6.1.57, 2.6.1.7
   keto-phenylpyruvate + L-tryptophan -> indole-3-pyruvate + L-phenylalanine  (cytoplasm)
   Genes: YALI0C05258g
   Evidence: PMID 9491082, 9491083
   KEGG R00684
   Note: Reaction included due to orthology with S. cerevisiae gene, added by getModelFromHomology

55. indole-3-pyruvate decarboxylase, EC 4.1.1.-, 4.1.1.1, 4.1.1.43, 4.1.1.74
   H+ + indole-3-pyruvate -> carbon dioxide + indol-3-ylacetaldehyde  (cytoplasm)
   Genes: YALI0D06930g or YALI0D10131g
   Evidence: PMID 12902239
   KEGG R01974

56. aldehyde dehydrogenase (tryptophol, NAD), EC 1.1.1.-, 1.1.1.1, 1.1.1.284
   H+ + indol-3-ylacetaldehyde + NADH -> NAD + tryptophol  (cytoplasm)
   Genes: YALI0A15147g or YALI0A16379g or YALI0D25630g or YALI0E07766g or YALI0E17787g or YALI0F09603g
   Evidence: PMID 12702265
   KEGG R02679
   Note: Reaction included due to orthology with S. cerevisiae gene, added by getModelFromHomology

57. alanine glyoxylate aminotransferase, EC 2.6.1.44
   glyoxylate + L-alanine -> L-glycine + pyruvate  (cytoplasm)
   Genes: YALI0E16643g
   KEGG R00369
   Note: Reaction included due to bidirectional BLAST with S. cerevisiae gene, added by getModelFromHomology

58. glycine hydroxymethyltransferase, EC 2.1.2.1
   L-serine + THF <-> 5,10-methylenetetrahydrofolate + H2O + L-glycine  (cytoplasm)
   Genes: YALI0D22484g or YALI0E16346g
   Evidence: PMID 8852837
   KEGG R00945

59. phosphoribosylglycinamidine synthetase, EC 6.3.3.1, 6.3.4.13
   5-phosphoribosylamine + ATP + L-glycine -> 5-phospho-ribosyl-glycineamide + ADP + H+ + phosphate  (cytoplasm)
   Genes: YALI0F21010g
   KEGG R04144
   Note: Reaction included due to orthology and bidirectional BLAST with S. cerevisiae gene, added by getModelFromHomology

60. glycinamide ribotide transformylase, EC 2.1.2.2
   10-formyl-THF + 5-phospho-ribosyl-glycineamide -> 5'-phosphoribosyl-N-formylglycineamide + H+ + THF  (cytoplasm)
   Genes: YALI0D03069g
   KEGG R04325
   Note: Reaction included due to orthology and bidirectional BLAST with S. cerevisiae gene, added by getModelFromHomology

61. 5'-phosphoribosylformyl glycinamidine synthetase, EC 6.3.5.3
   5'-phosphoribosyl-N-formylglycineamide + ATP + H2O + L-glutamine -> 5'-phosphoribosyl-N-formylglycineamidine + ADP + H+ + L-glutamate + phosphate  (cytoplasm)
   Genes: YALI0F30019g
   KEGG R04463
   Note: Reaction included due to orthology and bidirectional BLAST with S. cerevisiae gene, added by getModelFromHomology

62. phopshoribosylaminoimidazole synthetase, EC 6.3.3.1, 6.3.4.13
   5'-phosphoribosyl-N-formylglycineamidine + ATP -> 5'-phosphoribosyl-5-aminoimidazole + ADP + 2 H+ + phosphate  (cytoplasm)
   Genes: YALI0F21010g
   KEGG R04208
   Note: Reaction included due to orthology and bidirectional BLAST with S. cerevisiae gene, added by getModelFromHomology

63. phosphoserine transaminase, EC 2.6.1.52
   3-phospho-hydroxypyruvate + L-glutamate -> 2-oxoglutarate + 3-phospho-serine  (cytoplasm)
   Genes: YALI0F06468g
   Evidence: PMID 8017107
   KEGG R04173
   Note: Reaction included due to orthology and bidirectional BLAST with S. cerevisiae gene, added by getModelFromHomology

64. ornithine transaminase, EC 2.6.1.13
   2-oxoglutarate + ornithine -> L-glutamate + L-glutamic 5-semialdehyde  (cytoplasm)
   Genes: YALI0C04433g
   Note: Reaction included due to orthology and bidirectional BLAST with S. cerevisiae gene, added by getModelFromHomology

65. saccharopine dehydrogenase (NADP, L-glutamate forming), EC 1.5.1.10
   H+ + L-allysine + L-glutamate + NADPH -> H2O + L-saccharopine + NADP(+)  (cytoplasm)
   Genes: YALI0D22891g
   Evidence: PMID 3123231
   KEGG R02315
   Note: Reaction included due to orthology and bidirectional BLAST with S. cerevisiae gene, added by getModelFromHomology

66. saccharopine dehydrogenase (NAD, L-lysine forming), EC 1.5.1.7
   H2O + L-saccharopine + NAD -> 2-oxoglutarate + H+ + L-lysine + NADH  (cytoplasm)
   Genes: YALI0B15444g
   Evidence: PMID 3928261
   KEGG R00715
   Note: Reaction included due to orthology and bidirectional BLAST with S. cerevisiae gene, added by getModelFromHomology

67. tryptophan transaminase, EC 2.6.1.39, 2.6.1.57
   2-oxoglutarate + L-tryptophan -> indole-3-pyruvate + L-glutamate  (cytoplasm)
   Genes: YALI0E20977g
   Evidence: PMID 9491082, 9491083
   KEGG R00684
   Note: Reaction included due to orthology and bidirectional BLAST with S. cerevisiae gene, added by getModelFromHomology

68. valine transaminase, EC 2.6.1.42
   2-oxoglutarate + L-valine <-> 3-methyl-2-oxobutanoate + L-glutamate  (cytoplasm)
   Genes: YALI0F19910g
   Evidence: PMID 9748245
   KEGG R01214
   Note: Reaction included due to orthology and bidirectional BLAST with S. cerevisiae gene, added by getModelFromHomology

69. 3-methyl-2-oxobutanoate decarboxylase, EC 4.1.1.-, 4.1.1.1, 4.1.1.43, 4.1.1.74
   3-methyl-2-oxobutanoate + H+ -> carbon dioxide + isobutyraldehyde  (cytoplasm)
   Genes: YALI0D06930g or YALI0D10131g
   Evidence: PMID 12902239

70. aldehyde dehydrogenase (isobutyl alcohol, NAD), EC 1.1.1.-, 1.1.1.1, 1.1.1.284
   H+ + isobutyraldehyde + NADH -> isobutanol + NAD  (cytoplasm)
   Genes: YALI0A15147g or YALI0A16379g or YALI0D25630g or YALI0E07766g or YALI0E17787g or YALI0F09603g
   Evidence: PMID 12702265
   Note: Reaction included due to orthology with S. cerevisiae gene, added by getModelFromHomology

71. phosphoserine phosphatase (L-serine), EC 3.1.3.3
   3-phospho-serine + H2O -> L-serine + phosphate  (cytoplasm)
   Genes: YALI0B20438g
   Evidence: PMID 1326413
   KEGG R00582
   Note: Reaction included due to orthology and bidirectional BLAST with S. cerevisiae gene, added by getModelFromHomology

72. cystathionine beta-synthase, EC 4.2.1.22
   L-homocysteine + L-serine -> H2O + L-cystathionine  (cytoplasm)
   Genes: YALI0E09108g
   Evidence: PMID 10766767
   KEGG R01290
   Note: Reaction included due to orthology and bidirectional BLAST with S. cerevisiae gene, added by getModelFromHomology

73. cystathionine g-lyase, EC 4.4.1.1
   H2O + L-cystathionine -> 2-oxobutanoate + ammonium + L-cysteine  (cytoplasm)
   Genes: YALI0D00605g or YALI0F05874g
   Evidence: PMID 1577698

74. cystathionine gamma-synthase, EC 2.5.1.48
   L-cysteine + O-acetyl-L-homoserine -> acetate + H+ + L-cystathionine  (cytoplasm)
   Genes: YALI0D17402g
   Evidence: PMID 10821189
   KEGG R03217
   Note: Reaction included due to orthology and bidirectional BLAST with S. cerevisiae gene, added by getModelFromHomology

75. O-succinylhomoserine lyase (L-cysteine), EC 4.4.1.1
   L-cysteine + O-succinyl-L-homoserine <-> H+ + L-cystathionine + succinate  (cytoplasm)
   Genes: YALI0D00605g or YALI0F05874g
   Evidence: PMID 8511969
   KEGG R03260

76. L-serine deaminase, EC 4.3.1.17, 4.3.1.19
   L-serine -> ammonium + pyruvate  (cytoplasm)
   Genes: YALI0E10307g
   Evidence: PMID 2194168
   Note: Reaction included due to bidirectional BLAST with S. cerevisiae gene, added by getModelFromHomology

77. pyruvate decarboxylase, EC 4.1.1.-, 4.1.1.1, 4.1.1.43, 4.1.1.74
   H+ + pyruvate -> acetaldehyde + carbon dioxide  (cytoplasm)
   Genes: YALI0D06930g or YALI0D10131g
   KEGG R00224

78. acetaldehyde condensation, EC 4.1.1.-, 4.1.1.1, 4.1.1.43, 4.1.1.74
   2 acetaldehyde -> (R)-acetoin  (cytoplasm)
   Genes: YALI0D06930g or YALI0D10131g
   Evidence: PMID 12902239

79. pyruvate decarboxylase (acetoin-forming), EC 4.1.1.-, 4.1.1.1, 4.1.1.43, 4.1.1.74
   acetaldehyde + H+ + pyruvate -> (R)-acetoin + carbon dioxide  (cytoplasm)
   Genes: YALI0D06930g or YALI0D10131g
   Evidence: PMID 12902239

80. alcohol dehydrogenase, (acetaldehyde to ethanol), EC 1.1.1.1
   acetaldehyde + H+ + NADH -> ethanol + NAD  (cytoplasm)
   Genes: YALI0A15147g or YALI0A16379g or YALI0D25630g or YALI0E07766g or YALI0E17787g
   Evidence: PMID 12499363
   KEGG R00754

81. alcohol dehydrogenase (ethanol to acetaldehyde), EC 1.1.1.1
   ethanol + NAD -> acetaldehyde + H+ + NADH  (cytoplasm)
   Genes: YALI0A15147g or YALI0A16379g or YALI0D25630g or YALI0E07766g or YALI0E17787g
   Evidence: PMID 12702265
   KEGG R00754
   Note: Reaction included due to orthology with S. cerevisiae gene, added by getModelFromHomology

82. tyrosine transaminase, EC 2.6.1.57, 2.6.1.7
   3-(4-hydroxyphenyl)pyruvate + L-alanine <-> L-tyrosine + pyruvate  (cytoplasm)
   Genes: YALI0C05258g
   Evidence: PMID 9491082, 9491083
   KEGG R00734
   Note: Reaction included due to orthology with S. cerevisiae gene, added by getModelFromHomology

83. phosphoribosylaminoimidazolecarboxamide formyltransferase, EC 2.1.2.3, 3.5.4.10
   10-formyl-THF + AICAR <-> phosphoribosyl-formamido-carboxamide + THF  (cytoplasm)
   Genes: YALI0D24409g
   KEGG R04560
   Note: Reaction included due to orthology and bidirectional BLAST with S. cerevisiae gene, added by getModelFromHomology

84. inosine monophosphate cyclohydrolase, EC 2.1.2.3, 3.5.4.10
   phosphoribosyl-formamido-carboxamide <-> H2O + IMP  (cytoplasm)
   Genes: YALI0D24409g
   KEGG R01127
   Note: Reaction included due to orthology and bidirectional BLAST with S. cerevisiae gene, added by getModelFromHomology

85. shikimate kinase, EC 1.1.1.25, 2.5.1.19, 2.7.1.71, 4.2.1.10, 4.2.3.4
   ATP + shikimate -> 3-phosphoshikimic acid + ADP + H+  (cytoplasm)
   Genes: YALI0F12639g
   Evidence: PMID 6355828
   KEGG R02412
   Note: Reaction included due to orthology and bidirectional BLAST with S. cerevisiae gene, added by getModelFromHomology

86. 3-phosphoshikimate 1-carboxyvinyltransferase, EC 1.1.1.25, 2.5.1.19, 2.7.1.71, 4.2.1.10, 4.2.3.4
   3-phosphoshikimic acid + phosphoenolpyruvate -> 5-O-(1-carboxyvinyl)-3-phosphoshikimic acid + phosphate  (cytoplasm)
   Genes: YALI0F12639g
   Evidence: PMID 6355828
   KEGG R03460
   Note: Reaction included due to orthology and bidirectional BLAST with S. cerevisiae gene, added by getModelFromHomology

87. chorismate synthase, EC 4.2.3.5
   5-O-(1-carboxyvinyl)-3-phosphoshikimic acid -> chorismate + phosphate  (cytoplasm)
   Genes: YALI0D17930g
   Evidence: PMID 8971708
   KEGG R01714
   Note: Reaction included due to orthology and bidirectional BLAST with S. cerevisiae gene, added by getModelFromHomology

88. anthranilate synthase, EC 4.1.3.27
   chorismate + L-glutamine -> anthranilate + H+ + L-glutamate + pyruvate  (cytoplasm)
   Genes: YALI0E14751g and YALI0D11110g
   Evidence: PMID 8001582
   KEGG R00986
   Note: Reaction included due to orthology and bidirectional BLAST with S. cerevisiae gene, added by getModelFromHomology

89. chorismate mutase, EC 5.4.99.5
   chorismate -> prephenate  (cytoplasm)
   Genes: YALI0E17479g
   Evidence: PMID 3027508
   KEGG R01715
   Note: Reaction included due to orthology and bidirectional BLAST with S. cerevisiae gene, added by getModelFromHomology

90. prephenate dehydratase, EC 4.2.1.51
   H+ + prephenate -> carbon dioxide + H2O + keto-phenylpyruvate  (cytoplasm)
   Genes: YALI0B17336g
   Evidence: PMID 7502583
   KEGG R01373
   Note: Reaction included due to orthology with S. cerevisiae gene, added by getModelFromHomology

91. transaldolase, EC 2.2.1.2
   glyceraldehyde 3-phosphate + sedoheptulose 7-phosphate <-> D-erythrose 4-phosphate + D-fructose 6-phosphate  (cytoplasm)
   Genes: YALI0F15587g
   Evidence: PMID 8300619
   Note: Reaction included due to orthology and bidirectional BLAST with S. cerevisiae gene, added by getModelFromHomology

92. transketolase 2, EC 2.2.1.1
   D-erythrose 4-phosphate + D-xylulose 5-phosphate <-> D-fructose 6-phosphate + glyceraldehyde 3-phosphate  (cytoplasm)
   Genes: YALI0E06479g
   Note: Reaction included due to orthology and bidirectional BLAST with S. cerevisiae gene, added by getModelFromHomology